Lactobacillus silagei JCM 19001 (Tjmoutinho/Lactobacillus): genome-scale metabolic model of Secundilactobacillus silagei JCM 19001
File 1302250.3.xml in the GitHub repository Tjmoutinho/Lactobacillus.

The model has 1147 reactions, 1230 metabolites and 818 genes. Metabolites by compartment: cytosol 1129, extracellular 101.
The model file names no subsystems; reactions are grouped by the subsystem or pathway that their identifiers have in BiGG, VMH, KEGG or MetaCyc, so a group may be only a fragment of its pathway.

Subsystems (reactions, genes):
- Reactions with no subsystem: 282, 307
- Transport: 105, 100
- Exchange and demand reactions: 102, 0
- Purine metabolism: 52, 55
- Pyrimidine metabolism: 41, 57
- Porphyrin and chlorophyll metabolism: 31, 21
- Arginine and proline metabolism: 24, 30
- Glycolysis / Gluconeogenesis: 20, 34
- Glycine, serine and threonine metabolism: 20, 41
- Fatty acid biosynthesis: 18, 5
- Cysteine and methionine metabolism: 16, 25
- Pentose phosphate pathway: 16, 31
- Galactose metabolism: 14, 14
- Histidine metabolism: 14, 19
- Fatty acid elongation: 13, 4
- Amino sugar and nucleotide sugar metabolism: 13, 18
- Nicotinate and nicotinamide metabolism: 12, 17
- Pantothenate and CoA biosynthesis: 11, 19
- One carbon pool by folate: 11, 12
- Phenylalanine, tyrosine and tryptophan biosynthesis: 11, 16
- Folate biosynthesis: 10, 10
- Pentose and glucuronate interconversions: 10, 22
- Pyruvate metabolism: 10, 19
- Terpenoid backbone biosynthesis: 10, 12
- Glycerophospholipid metabolism: 9, 14
- Alanine, aspartate and glutamate metabolism: 9, 28
- Lysine biosynthesis: 8, 7
- Propanoate metabolism: 8, 23
- Primary bile acid biosynthesis: 8, 7
- Riboflavin metabolism: 8, 7
- Glyoxylate and dicarboxylate metabolism: 8, 9
- Peptidoglycan biosynthesis: 7, 9
- Vitamin B6 metabolism: 7, 7
- Valine, leucine and isoleucine biosynthesis: 7, 6
- Naphthalene degradation: 7, 9
- Ubiquinone and other terpenoid-quinone biosynthesis: 7, 11
- Benzoate degradation: 6, 7
- Citrate cycle (TCA cycle): 6, 6
- Phenylalanine metabolism: 6, 10
- Thiamine metabolism: 6, 9
- Anthocyanin biosynthesis: 6, 2
- Glutathione metabolism: 5, 6
- Starch and sucrose metabolism: 5, 11
- Fructose and mannose metabolism: 5, 9
- Valine, leucine and isoleucine degradation: 5, 6
- Phenylpropanoid biosynthesis: 4, 2
- Glycerolipid metabolism: 4, 16
- Atrazine degradation: 4, 5
- Geraniol degradation: 4, 5
- Retinol metabolism: 4, 8
- Limonene and pinene degradation: 3, 3
- Methane metabolism: 3, 7
- alpha-Linolenic acid metabolism: 3, 3
- beta-Alanine metabolism: 3, 5
- Taurine and hypotaurine metabolism: 3, 12
- Fatty Acid Degradation: 3, 11
- Streptomycin biosynthesis: 3, 4
- Butanoate metabolism: 3, 3
- Tyrosine metabolism: 3, 13
- superpathway of chorismate metabolism: 3, 1
- Polycyclic aromatic hydrocarbon degradation: 3, 3
- Lysine degradation: 3, 2
- Drug metabolism - cytochrome P450: 3, 7
- Carbon fixation in photosynthetic organisms: 3, 10
- Tryptophan metabolism: 3, 3
- D-Glutamine and D-glutamate metabolism: 3, 6
- Phosphonate and phosphinate metabolism: 2, 3
- Ascorbate and aldarate metabolism: 2, 2
- Steroid biosynthesis: 2, 2
- Aminobenzoate degradation: 2, 2
- Arachidonic acid metabolism: 2, 1
- Ether lipid metabolism: 2, 3
- Chloroalkane and chloroalkene degradation: 2, 7
- sophoraflavanone G biosynthesis: 2, 3
- adenosylcobalamin biosynthesis II (aerobic): 2, 1
- D-Alanine metabolism: 2, 3
- Xylene degradation: 2, 1
- Carotenoid biosynthesis: 2, 3
- Zeatin biosynthesis: 2, 2
- Drug metabolism - other enzymes: 2, 4
- S-adenosyl-L-methionine cycle I: 1, 2
- homospermidine biosynthesis: 1, 1
- Ethylbenzene degradation: 1, 1
- (aminomethyl)phosphonate degradation: 1, 1
- Tropane, piperidine and pyridine alkaloid biosynthesis: 1, 1
- pyruvate fermentation to opines: 1, 1
- poly(ribitol phosphate) wall teichoic acid biosynthesis I (B. subtilis): 1, 2
- Sphingolipid metabolism: 1, 2
- fructan biosynthesis: 1, 3
- glycerol degradation I: 1, 3
- citrate lyase activation: 1, 1
- Clavulanic acid biosynthesis: 1, 4
- acetyl-CoA fermentation to butanoate II: 1, 3
- Synthesis and degradation of ketone bodies: 1, 1
- Lipoic acid metabolism: 1, 3
- DDT degradation: 1, 1
- Selenocompound metabolism: 1, 1
- Flavone and flavonol biosynthesis: 1, 3
- rubber biosynthesis: 1, 1
- Nitrogen metabolism: 1, 1
- heterolactic fermentation: 1, 3
- ATP biosynthesis: 1, 5
- Dioxin degradation: 1, 1
- Lipopolysaccharide biosynthesis: 1, 2
- superpathway of methylglyoxal degradation: 1, 2
- dibenzothiophene desulfurization: 1, 2
- Toluene degradation: 1, 3
- Cyanoamino acid metabolism: 1, 2
- Metabolism of xenobiotics by cytochrome P450: 1, 7
- Glycosphingolipid biosynthesis - ganglio series: 1, 2
- L-methionine salvage from L-homocysteine: 1, 1
- L-lysine biosynthesis V: 1, 2
- Sesquiterpenoid and triterpenoid biosynthesis: 1, 3
- Inositol phosphate metabolism: 1, 1
- Styrene degradation: 1, 1
- C5-Branched dibasic acid metabolism: 1, 1
- sedoheptulose bisphosphate bypass: 1, 2
- pentose phosphate pathway (oxidative branch) I: 1, 1
- superpathway of pentose and pentitol degradation: 1, 2
- enterobacterial common antigen biosynthesis: 1, 0
- L-isoleucine degradation I: 1, 0
- L-leucine degradation I: 1, 0

Biomass reaction GramPositiveBiomass auto biomass: 41.2914 ATP + 0.00793966 NAD + 0.00793966 NADP + 0.00793966 CoA + 0.00793966 FAD + 0.00793966 Pyridoxal phosphate + 0.00793966 S-Adenosyl-L-methionine + 0.261005 L-Glutamate + 0.00793966 Heme + 0.00793966 Mn2+ + 0.409331 Glycine + 0.00793966 Zn2+ + 0.267561 L-Alanine + 0.0424026 GTP + 0.323695 L-Lysine + 0.148326 L-Aspartate + 0.00793966 GSH + 0.00793966 Sulfate + 0.193398 L-Arginine + 0.0261242 CTP + 0.261005 L-Glutamine + 0.216753 L-Serine + 0.00793966 TPP + 0.00793966 Cu2+ + 0.113498 L-Methionine + 0.0282247 UTP + 0.00793966 Ca2+ + 0.0544956 L-Tryptophan + 0.176189 L-Phenylalanine + 41.257 H+ + 0.11104 L-Tyrosine + 0.056954 L-Cysteine + 0.00793966 Tetrahydrofolate + 0.00793966 Cl- + 0.34746 L-Leucine + 0.0148215 dATP + 0.00793966 Putrescine + 0.0819482 L-Histidine + 0.161028 L-Proline + 0.148326 L-Asparagine + 0.00793966 Co2+ + 0.307716 L-Valine + 0.186842 L-Threonine + 0.00793966 Calomide + 0.00793966 10-Formyltetrahydrofolate + 0.00793966 K+ + 0.00793966 Riboflavin + 0.0120534 dGTP + 0.00793966 Mg + 0.00793966 Spermidine + 0.270429 L-Isoleucine + 0.00793966 5-Methyltetrahydrofolate + 0.0120534 dCTP + 0.0148215 TTP + 0.00793966 Siroheme + 0.00180606 Bactoprenyl diphosphate + 0.00793966 Fe2+ + 0.00793966 fe3 + 0.00180606 tcam + 0.00793966 ACP + 0.00793966 2-Demethylmenaquinone 8 + 0.00793966 Menaquinone 8 + 0.00858713 phosphatidylethanolamine dioctadecanoyl + 0.00858713 Phosphatidylglycerol dioctadecanoyl + 0.00793966 Ubiquinone-8 + 0.00180606 Peptidoglycan polymer (n subunits) + 0.00180606 glycerol teichoic acid (n=45), linked, unsubstituted + 0.00180606 glycerol teichoic acid (n=45), linked, D-ala substituted + 0.00180606 glycerol teichoic acid (n=45), linked, glucose substituted + 0.00858713 Diisoheptadecanoylphosphatidylethanolamine + 0.00858713 Dianteisoheptadecanoylphosphatidylethanolamine + 0.00858713 Diisoheptadecanoylphosphatidylglycerol + 0.00858713 Dianteisoheptadecanoylphosphatidylglycerol + 0.00180606 Stearoyllipoteichoic acid (n=24), linked, unsubstituted + 0.00180606 Isoheptadecanoyllipoteichoic acid (n=24), linked, unsubstituted + 0.00180606 Anteisoheptadecanoyllipoteichoic acid (n=24), linked, unsubstituted + 0.00180606 Stearoyllipoteichoic acid (n=24), linked, glucose substituted + 0.00180606 Isoheptadecanoyllipoteichoic acid (n=24), linked, glucose substituted + 0.00180606 Anteisoheptadecanoyllipoteichoic acid (n=24), linked, glucose substituted + 0.00180606 Stearoyllipoteichoic acid (n=24), linked, N-acetyl-D-glucosamine + 0.00180606 Isoheptadecanoyllipoteichoic acid (n=24), linked, N-acetyl-D-glucosamine + 0.00180606 Anteisoheptadecanoyllipoteichoic acid (n=24), linked, N-acetyl-D-glucosamine + 0.00180606 Stearoyllipoteichoic acid (n=24), linked, D-alanine substituted + 0.00180606 Isoheptadecanoyllipoteichoic acid (n=24), linked, D-alanine substituted + 0.00180606 Anteisoheptadecanoyllipoteichoic acid (n=24), linked, D-alanine substituted + 0.00858713 Stearoylcardiolipin (B. subtilis) + 0.00858713 Isoheptadecanoylcardiolipin (B. subtilis) + 0.00858713 Anteisoheptadecanoylcardiolipin (B. subtilis) + Protein biosynthesis + DNA replication + RNA transcription => 45.354 H2O + 41.257 ADP + 41.2491 Phosphate + 0.184896 PPi + 0.00793966 Dimethylbenzimidazole + 0.00793966 Cobinamide + Biomass + 0.00793966 apo-ACP + 0.00722423 Peptidoglycan polymer (n-1 subunits)